One subsystem of EMBL GEMs Clostridium stercorarium subsp stercorarium DSM 8532, a genome-scale metabolic model of Clostridium stercorarium subsp stercorarium DSM 8532: 10 reactions and 13 genes.
The model file names no subsystems; reactions are grouped by the subsystem or pathway that their identifiers have in BiGG, VMH, KEGG or MetaCyc, so a group may be only a fragment of its pathway.

- ATP + Alpha-D-Ribose 5-phosphate <-> AMP + H+ + 5-Phospho-alpha-D-ribose 1-diphosphate in the cytosol. Phosphoribosylpyrophosphate synthetase (EC 2.7.6.1), encoded by WP_015359078.1 or WP_015360134.1.
- ATP + 5-Phospho-alpha-D-ribose 1-diphosphate -> Diphosphate + 1-(5-Phosphoribosyl)-ATP in the cytosol. ATP phosphoribosyltransferase (EC 2.4.2.17), encoded by WP_015360117.1.
- H2O + 1-(5-Phosphoribosyl)-ATP -> H+ + Diphosphate + 1-(5-Phosphoribosyl)-AMP in the cytosol. Phosphoribosyl-ATP pyrophosphatase (EC 3.6.1.31), encoded by WP_015360100.1 or WP_015360101.1.
- H2O + 1-(5-Phosphoribosyl)-AMP -> 1-(5-Phosphoribosyl)-5-[(5-phosphoribosylamino)methylideneamino]imidazole-4-carboxamide in the cytosol. Phosphoribosyl-AMP cyclohydrolase (EC 3.5.4.19), encoded by WP_015360101.1.
- 1-(5-Phosphoribosyl)-5-[(5-phosphoribosylamino)methylideneamino]imidazole-4-carboxamide <-> 5-[(5-phospho-1-deoxyribulos-1-ylamino)methylideneamino]-1-(5-phosphoribosyl)imidazole-4-carboxamide in the cytosol. 1-(5-phosphoribosyl)-5-[(5-phosphoribosylamino)methylideneamino)imidazole-4-carboxamide isomerase (EC 5.3.1.16), encoded by WP_015360112.1.
- L-Glutamine + 5-[(5-phospho-1-deoxyribulos-1-ylamino)methylideneamino]-1-(5-phosphoribosyl)imidazole-4-carboxamide -> 5-Amino-1-(5-Phospho-D-ribosyl)imidazole-4-carboxamide + D-erythro-1-(Imidazol-4-yl)glycerol 3-phosphate + L-Glutamate + H+ in the cytosol. Imidazole-glycerol-3-phosphate synthase (EC 4.1.3.-), encoded by WP_015359490.1 or WP_015359944.1 or (WP_015359489.1 and WP_015359944.1).
- D-erythro-1-(Imidazol-4-yl)glycerol 3-phosphate -> H2O + 3-(Imidazol-4-yl)-2-oxopropyl phosphate in the cytosol. Imidazoleglycerol-phosphate dehydratase (EC 4.2.1.19), encoded by WP_015360114.1.
- L-Glutamate + 3-(Imidazol-4-yl)-2-oxopropyl phosphate -> 2-Oxoglutarate + L-Histidinol phosphate in the cytosol. Histidinol-phosphate transaminase (EC 2.6.1.9), encoded by WP_015360115.1.
- H2O + L-Histidinol phosphate -> L-Histidinol + Phosphate in the cytosol. Histidinol-phosphatase (EC 3.1.3.15), encoded by WP_015358338.1.
- H2O + L-Histidinol + 2 Nicotinamide adenine dinucleotide -> 3 H+ + L-Histidine + 2 Nicotinamide adenine dinucleotide - reduced in the cytosol. Histidinol dehydrogenase (EC 1.1.1.23), encoded by WP_015360116.1.

Subsystem: Histidine metabolism